One subsystem of Path2Models BMID000000140981, a genome-scale metabolic model of Nautilia profundicola (strain ATCC BAA-1463 / DSM 18972 / AmH): 80 reactions and 88 genes.
The model assigns no subsystems; reactions are grouped by the KEGG pathway of their KEGG reaction, so a group may be only a fragment of its pathway. Arrows are two-way because the pipeline did not curate directions.

1. ATP:pyruvate 2-O-phosphotransferase, EC 2.7.1.40
   pyruvate + ATP <-> H(+) + ADP + phosphoenolpyruvate  (intracellular)
   Genes: NAMH_0548 or NAMH_0427 or NAMH_0766 or MetaCyc_GH7N_547_MONOMER
   KEGG R00200

2. GTP:pyruvate 2-O-phosphotransferase, EC 2.7.1.40
   H(+) + pyruvate + GTP <-> H(+) + GDP(2-) + phosphoenolpyruvate  (intracellular)
   Genes: NAMH_0548 or NAMH_0427
   KEGG R00430

3. 2'-Deoxyguanosine 5'-diphosphate:oxidized-thioredoxin 2'-oxidoreductase, EC 1.17.4.1
   thioredoxin + GDP(2-) <-> thioredoxin disulfide + H2O + dGDP  (intracellular)
   Genes: NAMH_0403 or NAMH_0404
   KEGG R02019

4. ATP:dGMP phosphotransferase, EC 2.7.4.12, 2.7.4.8
   dGDP + ADP <-> ATP + dGMP(2-)  (intracellular)
   Genes: NAMH_0457
   KEGG R02090

5. 2'-Deoxyguanosine 5'-monophosphate phosphohydrolase, EC 3.1.3.2, 3.1.3.31, 3.1.3.5, 3.1.3.6, 3.6.1.11
   H2O + dGMP(2-) <-> 2'-deoxyguanosine + phosphate  (intracellular)
   Genes: NAMH_0878
   KEGG R01968

6. ATP:deoxyguanosine 5'-phosphotransferase, EC 2.7.1.113, 2.7.1.74
   H(+) + dGMP(2-) + ADP <-> ATP + 2'-deoxyguanosine  (intracellular)
   Genes: NAMH_0878
   KEGG R01967

7. Deoxyguanosine:orthophosphate ribosyltransferase, EC 2.4.2.1, 2.4.2.4
   guanine + 2-deoxy-alpha-D-ribose 1-phosphate(2-) <-> 2'-deoxyguanosine + phosphate  (intracellular)
   KEGG R01969

8. 2'-Deoxyguanosine 5'-triphosphate diphosphohydrolase, EC 3.5.4.25, 3.6.1.-, 3.6.1.19, 3.6.1.23, 3.6.1.55, 3.6.1.56
   H2O + dGTP(3-) <-> H(+) + diphosphate(3-) + dGMP(2-)  (intracellular)
   Genes: NAMH_1434
   KEGG R01855

9. 5-phosphoribosylamine:diphosphate phospho-alpha-D-ribosyltransferase (glutamate-amidating), EC 2.4.2.14
   H2O + L-glutamine zwitterion + 5-phosphoribosyl diphosphate <-> diphosphate(3-) + 5-phosphonato-D-ribosylaminium(1-) + L-glutamate  (intracellular)
   Genes: NAMH_1525 or MetaCyc_GH7N_1520_MONOMER
   KEGG R01072

10. Xanthosine-5'-phosphate:L-glutamine amido-ligase (AMP-forming), EC 6.3.4.1, 6.3.5.2
   H2O + 5'-xanthylate(2-) + ATP + L-glutamine zwitterion <-> 2 H(+) + diphosphate(3-) + GMP(3-) + AMP + L-glutamate  (intracellular)
   Genes: NAMH_0983 or MetaCyc_GH7N_979_MONOMER
   KEGG R01231

11. 5'-Phosphoribosylformylglycinamide:L-glutamine amido-ligase (ADP-forming), EC 6.3.5.3
   H2O + ATP + L-glutamine zwitterion + N(2)-formyl-N(1)-(5-phospho-D-ribosyl)glycinamide(2-) <-> H(+) + 2-(Formamido)-N1-(5-prime-phosphoribosyl)acetamidine + ADP + L-glutamate + phosphate  (intracellular)
   Genes: NAMH_0649 or NAMH_0650 or NAMH_0762 or MetaCyc_GH7N_648_MONOMER or MetaCyc_GH7N_647_MONOMER or MetaCyc_GH7N_757_MONOMER
   KEGG R04463

12. 2-(Formamido)-N1-(5-phosphoribosyl)acetamidine cyclo-ligase (ADP-forming), EC 6.3.3.1
   H(+) + ATP + 2-(Formamido)-N1-(5-prime-phosphoribosyl)acetamidine <-> H(+) + 5-amino-1-(5-phosphonato-D-ribosyl)imidazol-3-ium + ADP + phosphate  (intracellular)
   Genes: NAMH_0144 or MetaCyc_GH7N_144_MONOMER
   KEGG R04208

13. 5-amino-1-(5-phospho-D-ribosyl)imidazole:carbon-dioxide ligase (ADP-forming), EC 6.3.4.18
   2 H(+) + 5-carboxylatoamino-1-(5-O-phosphonato-D-ribosyl)imidazole(3-) + ADP + phosphate <-> ATP + 5-amino-1-(5-phosphonato-D-ribosyl)imidazol-3-ium + bicarbonate  (intracellular)
   Genes: MetaCyc_GH7N_398_MONOMER
   KEGG R07404

14. 1-(5-phospho-D-ribosyl)-5-amino-4-imidazolecarboxylate carboxy-lyase, EC 4.1.1.21
   2 H(+) + 5-amino-1-(5-phosphonato-D-ribosyl)imidazole-4-carboxylate <-> CO(2) + 5-amino-1-(5-phosphonato-D-ribosyl)imidazol-3-ium  (intracellular)
   Genes: MetaCyc_GH7N_100_MONOMER or MetaCyc_GH7N_1456_MONOMER
   KEGG R04209

15. ATP:carbamate phosphotransferase, EC 2.7.2.2
   2 H(+) + carbamoyl phosphate(2-) + ADP <-> CO(2) + NH4(+) + ATP  (intracellular)
   KEGG R00150

16. Xanthosine-5'-phosphate:ammonia ligase (AMP-forming), EC 6.3.4.1, 6.3.5.2
   2 H(+) + diphosphate(3-) + GMP(3-) + AMP <-> NH4(+) + 5'-xanthylate(2-) + ATP  (intracellular)
   Genes: NAMH_0983 or MetaCyc_GH7N_979_MONOMER
   KEGG R01230

17. Adenosine aminohydrolase, EC 3.5.4.4
   H(+) + H2O + adenosine <-> NH4(+) + inosine  (intracellular)
   KEGG R01560

18. Inosine 5'-monophosphate phosphohydrolase, EC 3.1.3.1, 3.1.3.31, 3.1.3.5
   inosine + phosphate <-> IMP(2-) + H2O  (intracellular)
   Genes: NAMH_0878 or MetaCyc_GH7N_874_MONOMER
   KEGG R01126

19. IMP:L-aspartate ligase (GDP-forming), EC 6.3.4.4
   H(+) + IMP(2-) + L-aspartate(1-) + GTP <-> 2 H(+) + GDP(2-) + N(6)-(1,2-dicarboxylatoethyl)-AMP(4-) + phosphate  (intracellular)
   Genes: NAMH_1682 or MetaCyc_GH7N_1674_MONOMER
   KEGG R01135

20. N6-(1,2-dicarboxyethyl)AMP AMP-lyase (fumarate-forming), EC 4.3.2.2
   AMP + fumarate(2-) <-> N(6)-(1,2-dicarboxylatoethyl)-AMP(4-)  (intracellular)
   Genes: NAMH_1763 or MetaCyc_GH7N_1753_MONOMER
   KEGG R01083

21. ATP:GMP phosphotransferase, EC 2.7.4.8
   H(+) + GMP(3-) + ATP <-> GDP(2-) + ADP  (intracellular)
   Genes: NAMH_0457 or MetaCyc_GH7N_455_MONOMER
   KEGG R00332

22. polyribonucleotide:phosphate guanylyltransferase, EC 2.7.7.8
   A 3'-phosphopolynucleotide + phosphate <-> GDP(2-) + A 3'-phosphopolynucleotide  (intracellular)
   Genes: NAMH_0858
   KEGG R00439

23. polyribonucleotide:phosphate adenylyltransferase, EC 2.7.7.8
   A 3'-phosphopolynucleotide + phosphate <-> A 3'-phosphopolynucleotide + ADP  (intracellular)
   Genes: NAMH_0858
   KEGG R00437

24. ATP:polynucleotide adenylyltransferase, EC 2.7.7.19, 2.7.7.48, 2.7.7.6
   ATP + A 3'-phosphopolynucleotide <-> diphosphate(3-) + A 3'-phosphopolynucleotide  (intracellular)
   Genes: NAMH_0180 or NAMH_0181 or NAMH_0513 or NAMH_1695
   KEGG R00435

25. GTP:RNA guanylyltransferase (DNA-directed), EC 2.7.7.48, 2.7.7.6
   A 3'-phosphopolynucleotide + GTP <-> diphosphate(3-) + A 3'-phosphopolynucleotide  (intracellular)
   Genes: NAMH_0180 or NAMH_0181 or NAMH_0513 or NAMH_1695
   KEGG R00441

26. Deoxyadenosine 5'-triphosphate:DNA deoxynucleotidyltransferase (DNA-directed), EC 2.7.7.7
   diphosphate(3-) + DNA <-> dATP + DNA  (intracellular)
   Genes: NAMH_0002 or NAMH_0372 or NAMH_1017 or NAMH_1212 or NAMH_1256 or NAMH_1278 or NAMH_1334 or NAMH_1489
   KEGG R00375

27. 2'-Deoxyadenosine 5'-triphosphate:oxydized-thioredoxin 2'-oxidoreductase, EC 1.17.4.2
   thioredoxin + ATP <-> thioredoxin disulfide + H2O + dATP  (intracellular)
   Genes: NAMH_1785
   KEGG R02014

28. ATP:dADP phosphotransferase, EC 2.7.4.6
   ATP + dADP <-> dATP + ADP  (intracellular)
   Genes: NAMH_0427 or NAMH_0548 or MetaCyc_GH7N_425_MONOMER
   KEGG R01137

29. dATP:pyruvate 2-O-phosphotransferase, EC 2.7.1.40
   pyruvate + dATP <-> H(+) + dADP + phosphoenolpyruvate  (intracellular)
   Genes: NAMH_0548 or NAMH_0427
   KEGG R01138

30. 2'-Deoxyadenosine 5'-diphosphate:oxidized-thioredoxin 2'-oxidoreductase, EC 1.17.4.1
   thioredoxin + ADP <-> thioredoxin disulfide + H2O + dADP  (intracellular)
   Genes: NAMH_0403 or NAMH_0404 or MetaCyc_GH7N_401_MONOMER or MetaCyc_GH7N_402_MONOMER
   KEGG R02017

31. ATP:dAMP phosphotransferase, EC 2.7.4.11, 2.7.4.3
   dADP + ADP <-> ATP + dAMP  (intracellular)
   Genes: NAMH_1047
   KEGG R01547

32. 2'-Deoxyadenosine 5'-monophosphate phosphohydrolase, EC 3.1.3.5
   H2O + dAMP <-> 2'-deoxyadenosine + phosphate  (intracellular)
   Genes: NAMH_0878
   KEGG R02088

33. ATP:deoxyadenosine 5'-phosphotransferase, EC 2.7.1.74, 2.7.1.76
   H(+) + dAMP + ADP <-> ATP + 2'-deoxyadenosine  (intracellular)
   Genes: NAMH_0878
   KEGG R02089

34. Deoxyadenosine aminohydrolase, EC 3.5.4.17, 3.5.4.4
   H(+) + H2O + 2'-deoxyadenosine <-> NH4(+) + 2'-deoxyinosine  (intracellular)
   KEGG R02556

35. Deoxyinosine:orthophosphate ribosyltransferase, EC 2.4.2.1, 2.4.2.4
   hypoxanthine + 2-deoxy-alpha-D-ribose 1-phosphate(2-) <-> phosphate + 2'-deoxyinosine  (intracellular)
   KEGG R02748

36. Deoxyadenosine:orthophosphate ribosyltransferase, EC 2.4.2.1, 2.4.2.4
   adenine + 2-deoxy-alpha-D-ribose 1-phosphate(2-) <-> 2'-deoxyadenosine + phosphate  (intracellular)
   Genes: MetaCyc_GH7N_1782_MONOMER
   KEGG R02557

37. 2'-Deoxyguanosine 5'-triphosphate:oxydized-thioredoxin 2'-oxidoreductase, EC 1.17.4.2
   thioredoxin + GTP <-> thioredoxin disulfide + H2O + dGTP(3-)  (intracellular)
   Genes: NAMH_1785
   KEGG R02020

38. ATP:dGDP phosphotransferase, EC 2.7.4.6
   H(+) + ATP + dGDP <-> dGTP(3-) + ADP  (intracellular)
   Genes: NAMH_0427 or NAMH_0548 or MetaCyc_GH7N_425_MONOMER
   KEGG R01857

39. Deoxyguanosine 5'-triphosphate:DNA deoxynucleotidyltransferase (DNA-directed), EC 2.7.7.7
   diphosphate(3-) + DNA <-> dGTP(3-) + DNA  (intracellular)
   Genes: NAMH_0002 or NAMH_0372 or NAMH_1017 or NAMH_1212 or NAMH_1256 or NAMH_1278 or NAMH_1334 or NAMH_1489
   KEGG R00376

40. dGTP:pyruvate 2-O-phosphotransferase, EC 2.7.1.40
   pyruvate + dGTP(3-) <-> H(+) + dGDP + phosphoenolpyruvate  (intracellular)
   Genes: NAMH_0548 or NAMH_0427
   KEGG R01858

41. AMP:diphosphate phospho-D-ribosyltransferase, EC 2.4.2.7, 2.4.2.8
   adenine + 5-phosphoribosyl diphosphate <-> diphosphate(3-) + AMP  (intracellular)
   Genes: NAMH_0915 or MetaCyc_GH7N_911_MONOMER
   KEGG R00190

42. ATP:sulfate adenylyltransferase, EC 2.7.7.4
   H(+) + ATP + sulfate <-> diphosphate(3-) + adenosine 5'-phosphosulfate  (intracellular)
   Genes: NAMH_0342 or MetaCyc_GH7N_340_MONOMER
   KEGG R00529

43. ATP:adenylylsulfate 3'-phosphotransferase, EC 2.7.1.25
   H(+) + 3'-phosphoadenosine-5'-phosphosulfate + ADP <-> adenosine 5'-phosphosulfate + ATP  (intracellular)
   Genes: MetaCyc_GH7N_340_MONOMER
   KEGG R00509

44. Inosine 5'-triphosphate pyrophosphohydrolase, EC 3.6.1.-, 3.6.1.19, 3.6.1.8
   H2O + ITP(3-) <-> H(+) + diphosphate(3-) + IMP(2-)  (intracellular)
   Genes: NAMH_1434
   KEGG R00720

45. IMP:NAD+ oxidoreductase, EC 1.1.1.205
   H(+) + NADH(2-) + 5'-xanthylate(2-) <-> IMP(2-) + H2O + NAD(+)  (intracellular)
   Genes: NAMH_0699 or MetaCyc_GH7N_697_MONOMER
   KEGG R01130

46. IMP 1,2-hydrolase (decyclizing), EC 2.1.2.3, 3.5.4.10
   IMP(2-) + H2O <-> 5-formamido-1-(5-phospho-D-ribosyl)imidazole-4-carboxamide(2-)  (intracellular)
   Genes: NAMH_0778 or MetaCyc_GH7N_774_MONOMER
   KEGG R01127

47. 10-Formyltetrahydrofolate:5'-phosphoribosyl-5-amino-4-imidazolecarboxamide formyltransferase, EC 2.1.2.3
   10-formyltetrahydrofolate(2-) + 5-amino-1-(5-phospho-D-ribosyl)imidazole-4-carboxamide(2-) <-> 5-formamido-1-(5-phospho-D-ribosyl)imidazole-4-carboxamide(2-) + (6S)-5,6,7,8-tetrahydrofolate  (intracellular)
   Genes: NAMH_0778 or NAMH_0284 or NAMH_0399 or MetaCyc_GH7N_774_MONOMER
   KEGG R04560

48. 5-formaminoimidazole-4-carboxamide-1-beta-D-ribofuranosyl 5'-monophosphate synthetase, EC 6.3.4.-
   ATP + 5-amino-1-(5-phospho-D-ribosyl)imidazole-4-carboxamide(2-) + formate <-> 5-formamido-1-(5-phospho-D-ribosyl)imidazole-4-carboxamide(2-) + ADP + phosphate  (intracellular)
   Genes: NAMH_0778
   KEGG R06975

49. 10-Formyltetrahydrofolate:5'-phosphoribosylglycinamide formyltransferase, EC 2.1.2.2
   H(+) + N(2)-formyl-N(1)-(5-phospho-D-ribosyl)glycinamide(2-) + (6S)-5,6,7,8-tetrahydrofolate <-> 10-formyltetrahydrofolate(2-) + N(1)-(5-phospho-D-ribosyl)glycinamide(1-)  (intracellular)
   Genes: NAMH_0284 or NAMH_0399 or NAMH_0778 or MetaCyc_GH7N_282_MONOMER
   KEGG R04325

50. 5-Phospho-D-ribosylamine:glycine ligase (ADP-forming), EC 6.3.4.13
   H(+) + N(1)-(5-phospho-D-ribosyl)glycinamide(1-) + ADP + phosphate <-> glycine + ATP + 5-phosphonato-D-ribosylaminium(1-)  (intracellular)
   Genes: NAMH_0852 or MetaCyc_GH7N_848_MONOMER
   KEGG R04144

51. IMP:diphosphate phospho-D-ribosyltransferase, EC 2.4.2.8
   hypoxanthine + 5-phosphoribosyl diphosphate <-> diphosphate(3-) + IMP(2-)  (intracellular)
   Genes: MetaCyc_GH7N_530_MONOMER
   KEGG R01132

52. GTP diphosphohydrolase (diphosphate-forming), EC 3.5.4.25, 3.6.1.19, 3.6.1.55, 3.6.1.8, 3.6.1.9
   H2O + GTP <-> H(+) + diphosphate(3-) + GMP(3-)  (intracellular)
   Genes: NAMH_1434
   KEGG R00426

53. Guanosine 5'-monophosphate phosphohydrolase, EC 3.1.3.1, 3.1.3.2, 3.1.3.25, 3.1.3.31, 3.1.3.5, 3.1.3.6, 3.6.1.11
   guanosine + phosphate <-> GMP(3-) + H2O  (intracellular)
   Genes: NAMH_0878 or MetaCyc_GH7N_874_MONOMER
   KEGG R01227

54. GMP:diphosphate 5-phospho-alpha-D-ribosyltransferase, EC 2.4.2.22, 2.4.2.7, 2.4.2.8
   guanine + 5-phosphoribosyl diphosphate <-> diphosphate(3-) + GMP(3-)  (intracellular)
   Genes: NAMH_0531 or NAMH_0915 or MetaCyc_GH7N_530_MONOMER
   KEGG R01229

55. XTP pyrophosphohydrolase, EC 3.6.1.-, 3.6.1.19
   H(+) + diphosphate(3-) + 5'-xanthylate(2-) <-> XTP(3-) + H2O  (intracellular)
   Genes: NAMH_1434
   KEGG R02720

56. XMP:pyrophosphate phosphoribosyltransferase, EC 2.4.2.22, 2.4.2.8
   9H-xanthine + 5-phosphoribosyl diphosphate <-> diphosphate(3-) + 5'-xanthylate(2-)  (intracellular)
   Genes: NAMH_0531 or MetaCyc_GH7N_530_MONOMER
   KEGG R02142

57. 2'-Deoxyinosine-5'-triphosphate pyrophosphohydrolase, EC 3.6.1.-, 3.6.1.19
   dITP + H2O <-> H(+) + diphosphate(3-) + dIMP  (intracellular)
   Genes: NAMH_1434
   KEGG R03531

58. 1-(5'-Phosphoribosyl)-5-amino-4-imidazolecarboxamide:pyrophosphate phosphoribosyltransferase, EC 2.4.2.7
   5-phosphoribosyl diphosphate + 5-amino-4-imidazolecarboxyamide <-> diphosphate(3-) + 5-amino-1-(5-phospho-D-ribosyl)imidazole-4-carboxamide(2-)  (intracellular)
   Genes: NAMH_0915
   KEGG R04378

59. 1-(5'-Phosphoribosyl)-5-amino-4-(N-succinocarboxamide)-imidazole AMP-lyase, EC 4.3.2.2
   (2S)-2-[5-amino-1-(5-O-phosphonato-beta-D-ribosyl)imidazole-4-carboxamido]succinate <-> 5-amino-1-(5-phospho-D-ribosyl)imidazole-4-carboxamide(2-) + fumarate(2-)  (intracellular)
   Genes: NAMH_1763 or MetaCyc_GH7N_1753_MONOMER
   KEGG R04559

60. guanosine-3',5'-bis(diphosphate) 3'-diphosphohydrolase, EC 3.1.7.2
   H(+) + guanosine 3',5'-bis(diphosphate) + H2O <-> diphosphate(3-) + GDP(2-)  (intracellular)
   Genes: MetaCyc_GH7N_510_MONOMER
   KEGG R00336

61. ATP:GDP phosphotransferase, EC 2.7.4.6, 2.7.4.8
   H(+) + GTP + ADP <-> ATP + GDP(2-)  (intracellular)
   Genes: NAMH_0427 or NAMH_0548 or MetaCyc_GH7N_425_MONOMER
   KEGG R00330

62. Xanthosine 5'-phosphate phosphohydrolase, EC 3.1.3.5
   H2O + 5'-xanthylate(2-) <-> xanthosine + phosphate  (intracellular)
   Genes: NAMH_0878 or MetaCyc_GH7N_874_MONOMER
   KEGG R02719

63. Xanthosine:orthophosphate ribosyltransferase, EC 2.4.2.-, 2.4.2.1
   9H-xanthine + alpha-D-ribose 1-phosphate(2-) <-> xanthosine + phosphate  (intracellular)
   Genes: MetaCyc_GH7N_1782_MONOMER
   KEGG R02297

64. inosine:phosphate alpha-D-ribosyltransferase, EC 2.4.2.1, 2.4.2.15, 2.4.2.44
   hypoxanthine + alpha-D-ribose 1-phosphate(2-) <-> inosine + phosphate  (intracellular)
   KEGG R01863

65. ATP:D-ribose-5-phosphate diphosphotransferase, EC 2.7.6.1
   H(+) + AMP + 5-phosphoribosyl diphosphate <-> ATP + D-ribose 5-phosphate  (intracellular)
   Genes: NAMH_0337 or MetaCyc_GH7N_335_MONOMER
   KEGG R01049

66. D-Ribose 1,5-phosphomutase, EC 5.4.2.2, 5.4.2.7
   alpha-D-ribose 1-phosphate(2-) <-> D-ribose 5-phosphate  (intracellular)
   Genes: NAMH_1240
   KEGG R01057

67. ADP-ribose ribophosphohydrolase, EC 3.6.1.-, 3.6.1.13, 3.6.1.21, 3.6.1.53
   H2O + ADP-D-ribose <-> 2 H(+) + AMP + D-ribose 5-phosphate  (intracellular)
   Genes: MetaCyc_GH7N_1391_MONOMER
   KEGG R01054

68. 1-(5-Phosphoribosyl)-5-amino-4-carboxyimidazole:L-aspartate ligase (ADP-forming), EC 6.3.2.6
   H(+) + (2S)-2-[5-amino-1-(5-O-phosphonato-beta-D-ribosyl)imidazole-4-carboxamido]succinate + ADP + phosphate <-> ATP + L-aspartate(1-) + 5-amino-1-(5-phosphonato-D-ribosyl)imidazole-4-carboxylate  (intracellular)
   Genes: NAMH_0651 or MetaCyc_GH7N_649_MONOMER
   KEGG R04591

69. 5-carboxyamino-1-(5-phospho-D-ribosyl)imidazole carboxymutase, EC 5.4.99.18
   5-amino-1-(5-phosphonato-D-ribosyl)imidazole-4-carboxylate <-> 5-carboxylatoamino-1-(5-O-phosphonato-D-ribosyl)imidazole(3-)  (intracellular)
   Genes: NAMH_1461 or MetaCyc_GH7N_1456_MONOMER
   KEGG R07405

70. ATP:ADP phosphatransferase, EC 2.4.2.12, 2.7.4.6, 3.6.4.10
   ATP + ADP <-> ATP + ADP  (intracellular)
   Genes: NAMH_0427 or NAMH_0548
   KEGG R00124

71. ATP:AMP phosphotransferase, EC 2.7.4.3
   AMP + ATP <-> 2 ADP  (intracellular)
   Genes: NAMH_1047 or MetaCyc_GH7N_1043_MONOMER
   KEGG R00127

72. ATP:IDP phosphotransferase, EC 2.7.4.6
   H(+) + ATP + IDP <-> ITP(3-) + ADP  (intracellular)
   Genes: NAMH_0427
   KEGG R00722

73. guanosine 3'-diphosphate 5'-triphosphate 5'-phosphohydrolase, EC 3.6.1.11, 3.6.1.40
   2 H(+) + guanosine 3',5'-bis(diphosphate) + phosphate <-> H(+) + guanosine 3'-diphosphate 5'-triphosphate + H2O  (intracellular)
   Genes: NAMH_0206 or NAMH_0808 or MetaCyc_GH7N_204_MONOMER
   KEGG R03409

74. ATP:GTP 3'-diphosphotransferase, EC 2.7.6.5
   H(+) + AMP + guanosine 3'-diphosphate 5'-triphosphate <-> ATP + GTP  (intracellular)
   Genes: NAMH_0512 or MetaCyc_GH7N_510_MONOMER
   KEGG R00429

75. ATP:dIDP phosphotransferase, EC 2.7.4.6
   dIDP + ATP <-> dITP + ADP  (intracellular)
   Genes: NAMH_0427
   KEGG R03530

76. ATP phosphohydrolase, EC 3.6.3.6
   H2O + ATP <-> H(+) + ADP + phosphate  (intracellular)
   Genes: NAMH_0024 or NAMH_0025 or NAMH_0026 or NAMH_0028 or NAMH_0029 or NAMH_0030 or MetaCyc_GH7N_1490_MONOMER or MetaCyc_GH7N_1077_MONOMER or MetaCyc_GH7N_194_MONOMER or MetaCyc_GH7N_780_MONOMER or MetaCyc_GH7N_1036_MONOMER
   KEGG R00086

77. ATP:adenosine 5'-phosphotransferase, EC 2.7.1.20, 2.7.1.74
   H(+) + AMP + ADP <-> adenosine + ATP  (intracellular)
   Genes: NAMH_0878
   KEGG R00185

78. Adenosine 5'-monophosphate phosphohydrolase, EC 3.1.3.1, 3.1.3.2, 3.1.3.31, 3.1.3.5, 3.1.3.6, 3.6.1.11, 3.6.1.5, 3.6.1.9
   adenosine + phosphate <-> AMP + H2O  (intracellular)
   Genes: NAMH_0878 or MetaCyc_GH7N_874_MONOMER
   KEGG R00183

79. Adenosine:phosphate alpha-D-ribosyltransferase, EC 2.4.2.1, 2.4.2.28
   adenosine + phosphate <-> adenine + alpha-D-ribose 1-phosphate(2-)  (intracellular)
   Genes: MetaCyc_GH7N_1782_MONOMER
   KEGG R01561

80. guanosine:phosphate alpha-D-ribosyltransferase, EC 2.4.2.1, 2.4.2.15
   guanine + alpha-D-ribose 1-phosphate(2-) <-> guanosine + phosphate  (intracellular)
   KEGG R02147

Genes: NAMH_0548, NAMH_0427, NAMH_0766, MetaCyc_GH7N_547_MONOMER, NAMH_0337, MetaCyc_GH7N_335_MONOMER, NAMH_1240, NAMH_0403, NAMH_0404, NAMH_1525, MetaCyc_GH7N_1520_MONOMER, NAMH_0852, MetaCyc_GH7N_848_MONOMER, NAMH_0284, NAMH_0399, NAMH_0778, MetaCyc_GH7N_282_MONOMER, NAMH_0144, MetaCyc_GH7N_144_MONOMER, MetaCyc_GH7N_774_MONOMER, NAMH_1763, MetaCyc_GH7N_1753_MONOMER, NAMH_0651, MetaCyc_GH7N_649_MONOMER, NAMH_0858, NAMH_0180, NAMH_0181, NAMH_0513, NAMH_1695, NAMH_1785, NAMH_0002, NAMH_0372, NAMH_1017, NAMH_1212, NAMH_1256, NAMH_1278, NAMH_1334, NAMH_1489, MetaCyc_GH7N_425_MONOMER, MetaCyc_GH7N_401_MONOMER, MetaCyc_GH7N_402_MONOMER, NAMH_1047, MetaCyc_GH7N_1043_MONOMER, NAMH_1682, MetaCyc_GH7N_1674_MONOMER, NAMH_0878, MetaCyc_GH7N_874_MONOMER, NAMH_0915, MetaCyc_GH7N_911_MONOMER, NAMH_0699, MetaCyc_GH7N_697_MONOMER, NAMH_0983, MetaCyc_GH7N_979_MONOMER, NAMH_0457, MetaCyc_GH7N_455_MONOMER, NAMH_0206, NAMH_0808, MetaCyc_GH7N_204_MONOMER, NAMH_0512, MetaCyc_GH7N_510_MONOMER, NAMH_0342, MetaCyc_GH7N_340_MONOMER, NAMH_0649, NAMH_0650, NAMH_0762, MetaCyc_GH7N_648_MONOMER, MetaCyc_GH7N_647_MONOMER, MetaCyc_GH7N_757_MONOMER, NAMH_1434, NAMH_0531, MetaCyc_GH7N_530_MONOMER, NAMH_1461, MetaCyc_GH7N_1456_MONOMER, NAMH_0024, NAMH_0025, NAMH_0026, NAMH_0028, NAMH_0029, NAMH_0030, MetaCyc_GH7N_1490_MONOMER, MetaCyc_GH7N_1077_MONOMER, MetaCyc_GH7N_194_MONOMER, MetaCyc_GH7N_780_MONOMER, MetaCyc_GH7N_1036_MONOMER, MetaCyc_GH7N_398_MONOMER, MetaCyc_GH7N_100_MONOMER, MetaCyc_GH7N_1391_MONOMER, MetaCyc_GH7N_1782_MONOMER

Subsystem: Purine metabolism